EMBL GEMs Leptotrichia buccalis C 1013 b DSM 1135: Exchange and demand reactions
Organism: Leptotrichia buccalis C 1013 b DSM 1135
146 reactions.

Boundary reactions, extracellular space, both ways: D-Glucose; H2O; H+; 2-Phosphoglycolate; L-Leucine; 3'-AMP; 3'-cmp; 3'-GMP; L-alanine-D-glutamate-meso-2,6-diaminoheptanedioate; 3'-UMP; 4-Hydroxybenzaldehyde; 4-Hydroxybenzoate; L-Alanine; Chloride; L-alanine-D-glutamate-meso-2,6-diaminoheptanedioate-D-alanine; 5-Methylthio-D-ribose; Dextrin; L Arabinitol; Acetaldehyde; N-Acetyl-D-glucosamine; Acetate; Choline; Phosphate; Ammonium; Adenine; 2-Oxoglutarate; L-Malate; D-Alanyl-D-alanine; D-Alanine; L-Glutamine; Glycine; L-Threonine; L-Arginine; Cys-Gly; Maltose; Amylose (n=300 repeat units, alpha-1,4-glc); N-Acetyl-D-glucosamine(anhydrous)N-Acetylmuramic acid; D Arabinose; Fe3+; L-Lysine; L-Aspartate; L-Phenylalanine; Potassium; L-Proline; Cellobiose; Methanol; Alpha Methyl D glucoside; Beta Methylglucoside; R R 2 3 Butanediol; Butyrate (n-C4:0); Benzaldehyde; Benzoate; Calcium; 1,5-Diaminopentane; Citrate; Magnesium; Mn2+; Co2+; Zinc; Succinate; Formate; CO2; Coenzyme A; Coprogen; Coprogen unloaded (no Fe(III)); L-Carnitine; Cu2+; O2; L-Glutamate; Dodecanoate (n-C12:0); Dihydroxyacetone; D-Lactate; Deoxyribose; D-Serine; Hexadecanoate (n-C16:0); Hexadecenoate (n-C16:1); Octadecanoate (n-C18:0); Octadecenoate (n-C18:1); Tetradecanoate (n-C14:0); Ethanolamine; Ethanol; H2; D-Fructose 6-phosphate; Fe2+; Fe(III)hydroxamate; Fe(III)hydoxamate, unloaded; Folate; D-Fructose; Fumarate; D-Glucosamine; D-Glucuronate; Glycine betaine; Glycolate; Glycogen (n=1500 repeat units) (glc alpha 1,4/6 glc); Glycerol; Guanine; Hydrogen sulfide; 4-Hydroxyphenylacetate; Hypoxanthine; L-Isoleucine; KDO(2)-lipid IV(A); Lactose; L-Lactate; Laminaribiose; Laminarin (n=30 repeat units, beta -1,3 glc); Maltoheptaose; D-Mannose; Two linked disacharide pentapeptide murein units (uncrosslinked, middle of chain); Two disacharide linked murein units, pentapeptide crosslinked tetrapeptide (A2pm->D-ala) (middle of chain); Three disacharide linked murein units (pentapeptide crosslinked tetrapeptide (A2pm->D-ala) tetrapeptide corsslinked tetrapeptide (A2pm->D-ala)) (middle of chain); Two disacharide linked murein units, tetrapeptide corsslinked tetrapeptide (A2pm->D-ala) (middle of chain); Three disacharide linked murein units (tetrapeptide crosslinked tetrapeptide (A2pm->D-ala) & tetrapeptide corsslinked tetrapeptide (A2pm->D-ala)) (middle of chain); Two linked disacharide pentapeptide and tetrapeptide murein units (uncrosslinked, middle of chain); Two linked disacharide tetrapeptide murein units (uncrosslinked, middle of chain); Two linked disacharide tetrapeptide and tripeptide murein units (uncrosslinked, middle of chain); Two linked disacharide pentapeptide and tripeptide murein units (uncrosslinked, middle of chain); Melibiose; L-Methionine; Molybdate; Undecaprenyl diphosphate; Nicotinate; Nitrite; UMP; Nitrate; Undecaprenyl diphosphate galactose-rhamnose-mannose-abequose-acetyl; Phenylacetic acid; (R)-Pantothenate; Propionate (n-C3:0); Pyruvate; Sulfate; L-Valine; Raffinose; Spermidine; Urea; D-Sorbitol; Sulfite; Sulfur; Sucrose; Toluene; Thiosulfate; Tetradecenoate (n-C14:1); Undecaprenyl phosphate.

Boundary reactions, cytosol, leaves the system: 4-Hydroxy-benzyl alcohol; Molybdate; (2R,4S)-2-methyl-2,3,3,4-tetrahydroxytetrahydrofuran; Siroheme.